Terpenoid backbone biosynthesis in Helicobacter pylori Hp M3
Subsystem of AGORA2 Helicobacter pylori Hp M3, a genome-scale metabolic model of Helicobacter pylori Hp M3, version 2.01. It holds 14 reactions and 9 genes.
Reactions are grouped by the subsystem they have in other AGORA2 strains.

1. 1-deoxy-D-xylulose 5-phosphate synthase (DXPS), EC 4.1.3.37
   Glyceraldehyde 3-phosphate + H+ + Pyruvate -> CO2 + 1-deoxy-D-xylulose 5-phosphate  (cytoplasm)
   Genes: 992119.3.546.peg
   MetaNetX MNXR55306

2. 1-deoxy-D-xylulose reductoisomerase, reversible (DXPRIr), EC 1.1.1.267
   1-deoxy-D-xylulose 5-phosphate + H+ + NADPH <-> 2-C-methyl-D-erythritol 4-phosphate + NADP+  (cytoplasm)
   Genes: AYS18_RS01945 or WP_000260742.1
   MetaNetX MNXR1818

3. 2-C-methyl-D-erythritol 4-phosphate cytidylyltransferase (MEPCT), EC 2.7.7.60
   2-C-methyl-D-erythritol 4-phosphate + CTP + H+ -> 4-(cytidine 5-diphospho)-2-C-methyl-D-erythritol + Diphosphate  (cytoplasm)
   Genes: AYS18_RS02980
   MetaNetX MNXR69431

4. 4-(cytidine 5-diphospho)-2-C-methyl-D-erythritol kinase (CDPMEK), EC 2.7.1.148
   4-(cytidine 5-diphospho)-2-C-methyl-D-erythritol + ATP -> 2-phospho-4-(cytidine 5-diphospho)-2-C-methyl-D-erythritol + ADP + H+  (cytoplasm)
   Genes: AYS18_RS00025
   MetaNetX MNXR1102

5. 2-C-methyl-D-erythritol 2,4-cyclodiphosphate synthase (MECDPS), EC 4.6.1.12
   2-phospho-4-(cytidine 5-diphospho)-2-C-methyl-D-erythritol -> 2-C-methyl-D-erythritol 2,4-cyclodiphosphate + CMP  (cytoplasm)
   Genes: AYS18_RS02980
   MetaNetX MNXR3474

6. 2C-methyl-D-erythritol 2,4 cyclodiphosphate dehydratase (MECDPDH2), EC 1.17.7.1
   2-C-methyl-D-erythritol 2,4-cyclodiphosphate + NADH -> 1-hydroxy-2-methyl-2-(E)-butenyl 4-diphosphate + H2O + NAD+  (cytoplasm)
   Genes: AYS18_RS03875
   MetaNetX MNXR55700

7. 1-hydroxy-2-methyl-2-(E)-butenyl 4-diphosphate reductase (dmpp) (DMPPS), EC 1.17.1.2
   1-hydroxy-2-methyl-2-(E)-butenyl 4-diphosphate + H+ + NADH -> Dimethylallyl diphosphate + H2O + NAD+  (cytoplasm)
   Genes: AYS18_RS05505 or WP_000403563.1
   MetaNetX MNXR68731

8. 4-hydroxy-3-methylbut-2-enyl diphosphate reductase (NADP), reversible (DMPPS2r), EC 1.17.1.2
   1-hydroxy-2-methyl-2-(E)-butenyl 4-diphosphate + H+ + NADPH <-> Dimethylallyl diphosphate + H2O + NADP+  (cytoplasm)
   Genes: WP_000403563.1 or AYS18_RS05505
   MetaNetX MNXR71767

9. dimethylallyl-diphosphate:leachianone-G 2-dimethylallyltransferase (LCNGDMAT)
   Dimethylallyl diphosphate + Leachianone G <-> Diphosphate + Sophoraflavanone G  (cytoplasm)
   Genes: AYS18_RS07900

10. 1-hydroxy-2-methyl-2-(E)-butenyl 4-diphosphate reductase (ipdp) (IPDPS), EC 1.17.1.2
   1-hydroxy-2-methyl-2-(E)-butenyl 4-diphosphate + H+ + NADH -> H2O + Isopentenyl diphosphate + NAD+  (cytoplasm)
   Genes: WP_000403563.1 or AYS18_RS05505
   MetaNetX MNXR55660

11. all-trans-Heptaprenyltransferase (HETT), EC 2.5.1.90
   all-trans-Heptaprenyl diphosphate + Isopentenyl diphosphate -> all-trans-Octaprenyl diphosphate + Diphosphate  (cytoplasm)
   MetaNetX MNXR74518

12. trans-hexaprenyltranstransferase (HEXTT), EC 2.5.1.30
   all-trans-Hexaprenyl diphosphate + Isopentenyl diphosphate -> all-trans-Heptaprenyl diphosphate + Diphosphate  (cytoplasm)
   MetaNetX MNXR69238

13. Hexaprenyl-pyrophosphate-synthase (IPFPHS), EC 2.5.1.83
   Farnesyl diphosphate + 3 Isopentenyl diphosphate -> all-trans-Hexaprenyl diphosphate + 3 Diphosphate  (cytoplasm)
   MetaNetX MNXR57406

14. isopentenyl-diphosphateNAD(P)+ oxidoreductase (IPDPS2), EC 1.17.1.2
   1-hydroxy-2-methyl-2-(E)-butenyl 4-diphosphate + H+ + NADPH -> H2O + Isopentenyl diphosphate + NADP+  (cytoplasm)
   Genes: AYS18_RS05505 or WP_000403563.1
   MetaNetX MNXR57060